One subsystem of KBase model GCF_001308145.2, a genome-scale metabolic model of Weissella cibaria: 3 reactions and 1 gene.
The model file names no subsystems; reactions are grouped by the subsystem or pathway that their identifiers have in BiGG, VMH, KEGG or MetaCyc, so a group may be only a fragment of its pathway.

1. 3-Hydroxy-2-methylpropanoate:NAD+ oxidoreductase, EC 1.1.1.31
   NAD + 3-Hydroxyisobutyrate <=> NADH + H+ + 3-Oxo-2-methylpropanoate  (cytosol)
   Genes: AO080_RS11820
   KEGG R02047

2. 3-isopropylmalate dehydrogenase
   NAD + 2-Isopropylmalate => NADH + CO2 + 4MOP  (cytosol)

3. acyl-CoA dehydrogenase (isovaleryl-CoA), EC 1.3.99.10
   NADH + H+ + Dimethylacryloyl-CoA => NAD + Isovaleryl-CoA  (cytosol)

Subsystem: Valine, leucine, and isoleucine metabolism